Aminobenzoate degradation in Escherichia coli O157:H7 (strain EC4115 / EHEC)
Subsystem of Path2Models BMID000000141742, a genome-scale metabolic model of Escherichia coli O157:H7 (strain EC4115 / EHEC). It holds 7 reactions and 12 genes.
The model assigns no subsystems; reactions are grouped by the KEGG pathway of their KEGG reaction, so a group may be only a fragment of its pathway. Arrows are two-way because the pipeline did not curate directions.

reaction | equation | compartment | EC | gene rule | PMID
(S)-3-Hydroxybutanoyl-CoA hydro-lyase | H2O + crotonoyl-CoA(4-) <=> (S)-3-hydroxybutanoyl-CoA(4-) | intracellular | 4.2.1.-, 4.2.1.116, 4.2.1.17, 4.2.1.55 | ECH74115_3484 or ECH74115_5285 | -
4-Nitrophenyl phosphate phosphohydrolase | H2O + 4-nitrophenyl phosphate <=> H(+) + 4-nitrophenolate + phosphate | intracellular | 3.1.3.1, 3.1.3.2, 3.1.3.41 | ECH74115_0457 or ECH74115_1216 or ECH74115_5558 | -
Anthranilate,NADH:oxygen oxidoreductase (1,2-hydroxylating, deaminating, decarboxylating) | 3 H(+) + NADH(2-) + anthranilate + dioxygen <=> CO(2) + NH4(+) + catechol + NAD(+) | intracellular | 1.14.12.1 | ECH74115_3772 or ECH74115_3774 | -
Anthranilate,NADPH:oxygen oxidoreductase (1,2-hydroxylating, deaminating, decarboxylating) | 3 H(+) + anthranilate + dioxygen + NADPH <=> CO(2) + NH4(+) + catechol + NADP(+) | intracellular | 1.14.12.1 | ECH74115_3772 or ECH74115_3774 | -
4-hydroxybenzoate carboxy-lyase (phenol-forming) | H(+) + 4-hydroxybenzoate <=> CO(2) + phenol | intracellular | 4.1.1.61 | MetaCyc_GHOB_3975_MONOMER or MetaCyc_GHOB_3976_MONOMER or MetaCyc_GHOB_3977_MONOMER | -
Benzoyl phosphate phosphohydrolase | H2O + Benzoyl phosphate <=> 2 H(+) + benzoate + phosphate | intracellular | 3.6.1.7 | ECH74115_1134 | -
R05420 | H2O + 4-sulfomuconolactone <=> H(+) + maleylacetate + HSO(3)(-) | intracellular | 3.1.1.-, 3.1.1.92 | ECH74115_0567 | -

Genes: ECH74115_3484, ECH74115_5285, ECH74115_0457, ECH74115_1216, ECH74115_5558, ECH74115_3772, ECH74115_3774, ECH74115_1134, ECH74115_0567, MetaCyc_GHOB_3975_MONOMER, MetaCyc_GHOB_3976_MONOMER, MetaCyc_GHOB_3977_MONOMER